# Citrate cycle (TCA cycle) - Pseudomonas sp. NBB
KEGG pathway psnd00020
Organism: Pseudomonas sp. NBB (Prokaryotes > Bacteria > other Gammaproteobacteria > Pseudomonas)
Derived from the reference map by orthology, which does not show that the pathway is active here.
Only part of this genome's gene assignments is listed here.
Class: Metabolism > Carbohydrate metabolism

The citrate cycle (TCA cycle, Krebs cycle) is an important aerobic pathway for the final steps of the oxidation of carbohydrates and fatty acids. The cycle starts with acetyl-CoA, the activated form of acetate, derived from glycolysis and pyruvate oxidation for carbohydrates and from beta oxidation of fatty acids. The two-carbon acetyl group in acetyl-CoA is transferred to the four-carbon compound of oxaloacetate to form the six-carbon compound of citrate. In a series of reactions two carbons in citrate are oxidized to CO2 and the reaction pathway supplies NADH for use in the oxidative phosphorylation and other metabolic processes. The pathway also supplies important precursor metabolites including 2-oxoglutarate. At the end of the cycle the remaining four-carbon part is transformed back to oxaloacetate. According to the genome sequence data, many organisms seem to lack genes for the full cycle, but contain genes for specific segments.

Citrate cycle, first carbon oxidation, oxaloacetate => 2-oxoglutarate (module M00010, complete in this genome)
(1) Oxaloacetate + Acetyl-CoA <=> Citrate. Citrate + CoA <=> Acetyl-CoA + H2O + Oxaloacetate (R00351, EC 2.3.3.5). Catalysed by 2-methylcitrate synthase: prpC (NY023_10030), prpC (NY023_12500).
(2) Citrate <=> Isocitrate. Citrate <=> cis-Aconitate + H2O (R01325, EC 4.2.1.3). Catalysed by aconitate hydratase 2 / 2-methylisocitrate dehydratase: acnB (NY023_10050), acnB (NY023_12510). Then: Isocitrate <=> cis-Aconitate + H2O (R01900, EC 4.2.1.3). Catalysed by aconitate hydratase 2 / 2-methylisocitrate dehydratase: acnB. Alternatively: Citrate <=> Isocitrate (R01324, EC 4.2.1.3). Catalysed by aconitate hydratase 2 / 2-methylisocitrate dehydratase: acnB.
(3) Isocitrate => 2-Oxoglutarate. Reaction R01899 then R00268 or R00267 or R00709.

Further reactions
[Dihydrolipoyllysine-residue succinyltransferase] S-succinyldihydrolipoyllysine <=> Succinyl-CoA + Enzyme N6-(dihydrolipoyl)lysine. Succinyl-CoA + Enzyme N6-(dihydrolipoyl)lysine <=> CoA + [Dihydrolipoyllysine-residue succinyltransferase] S-succinyldihydrolipoyllysine (R02570, EC 2.3.1.61). Catalysed by 2-oxoglutarate dehydrogenase E2 component (dihydrolipoamide succinyltransferase): odhB (NY023_18840).
Enzyme N6-(dihydrolipoyl)lysine <=> Enzyme N6-(lipoyl)lysine. Enzyme N6-(dihydrolipoyl)lysine + NAD+ <=> Enzyme N6-(lipoyl)lysine + NADH + H+ (R07618, EC 1.8.1.4). Catalysed by dihydrolipoyl dehydrogenase: lpdA (NY023_18835), lpdA (NY023_19990), lpdA (NY023_27260).
Succinyl-CoA <=> Succinate. ATP + Succinate + CoA <=> ADP + Orthophosphate + Succinyl-CoA (R00405, EC 6.2.1.5). Catalysed by succinyl-CoA synthetase alpha subunit: sucD (NY023_18825); succinyl-CoA synthetase beta subunit: sucC (NY023_18830).
Pyruvate + Thiamin diphosphate => 2-(alpha-Hydroxyethyl)thiamine diphosphate. Pyruvate + Thiamin diphosphate <=> 2-(alpha-Hydroxyethyl)thiamine diphosphate + CO2 (R00014, EC 1.2.4.1). Catalysed by pyruvate dehydrogenase E1 component: aceE (NY023_01695).
2-(alpha-Hydroxyethyl)thiamine diphosphate + Enzyme N6-(lipoyl)lysine <=> [Dihydrolipoyllysine-residue acetyltransferase] S-acetyldihydrolipoyllysine + Thiamin diphosphate (R03270, EC 1.2.4.1). Catalysed by pyruvate dehydrogenase E1 component: aceE.
Pyruvate => Oxaloacetate. ATP + Pyruvate + HCO3- <=> ADP + Orthophosphate + Oxaloacetate (R00344, EC 6.4.1.1). Catalysed by pyruvate carboxylase subunit B: oadA (NY023_27155).

Modules complete in this genome
Citrate cycle, first carbon oxidation, oxaloacetate => 2-oxoglutarate (M00010)
Citrate cycle, second carbon oxidation, 2-oxoglutarate => oxaloacetate (M00011)
Gluconeogenesis, oxaloacetate => fructose-6P (M00003)
Methylcitrate cycle (M00982)
